# Cardiolipin Biosynthesis CL(11:0/a-17:0/a-17:0/18:2(9Z,11Z)) (SMP0260885)

Organism: Mus musculus
Category: Metabolite Pathway / Metabolic

## Description
Cardiolipin (CL) is an important component of the inner mitochondrial membrane where it constitutes about 20% of the total lipid composition. It is essential for the optimal function of numerous enzymes that are involved in mitochondrial energy metabolism (Wikipedia). Cardiolipin biosynthesis occurs mainly in the mitochondria, but there also exists an alternative synthesis route for CDP-diacylglycerol that takes place in the endoplasmic reticulum. This second route may supplement this pathway. All membrane-localized enzymes are coloured dark green in the image. First, dihydroxyacetone phosphate (or glycerone phosphate) from glycolysis is used by the cytosolic enzyme glycerol-3-phosphate dehydrogenase [NAD(+)] to synthesize sn-glycerol 3-phosphate. Second, the mitochondrial outer membrane enzyme glycerol-3-phosphate acyltransferase esterifies an acyl-group to the sn-1 position of sn-glycerol 3-phosphate to form 1-acyl-sn-glycerol 3-phosphate (lysophosphatidic acid or LPA). Third, the enzyme 1-acyl-sn-glycerol-3-phosphate acyltransferase converts LPA into phosphatidic acid (PA or 1,2-diacyl-sn-glycerol 3-phosphate) by esterifying an acyl-group to the sn-2 position of the glycerol backbone. PA is then transferred to the inner mitochondrial membrane to continue cardiolipin synthesis. Fourth, magnesium-dependent phosphatidate cytidylyltransferase catalyzes the conversion of PA into CDP-diacylglycerol. Fifth, CDP-diacylglycerol--glycerol-3-phosphate 3-phosphatidyltransferase synthesizes phosphatidylglycerophosphate (PGP). Sixth, phosphatidylglycerophosphatase and protein-tyrosine phosphatase dephosphorylates PGP to form phosphatidylglycerol (PG). Last, cardiolipin synthase catalyzes the synthesis of cardiolipin by transferring a phosphatidyl group from a second CDP-diacylglycerol to PG. It requires a divalent metal cation cofactor.

## Proteins
Glycerol-3-phosphate dehydrogenase [NAD(+)], cytoplasmic (Gpd1, P13707); Glycerol-3-phosphate dehydrogenase [NAD(+)], cytoplasmic (Gpd1, Q5DTS5); 1-Acyl-sn-glycerol-3-phosphate acyltransferase epsilon (Agpat5, Q9D1E8); 1-acyl-sn-glycerol-3-phosphate acyltransferase epsilon (Agpat5, Q8CGN6); Phosphatidate cytidylyltransferase 2 (Cds2, Q99L43); Phosphatidate cytidylyltransferase 2 (Cds2, Q6NSU1); CDP-diacylglycerol--glycerol-3-phosphate 3-phosphatidyltransferase, mitochondrial (Pgs1, Q8BHF7); CDP-diacylglycerol--glycerol-3-phosphate 3-phosphatidyltransferase, mitochondrial (Pgs1, Q8R4R7); Phosphatidylglycerophosphatase and protein-tyrosine phosphatase 1 (Ptpmt1, Q66GT5); Phosphatidylglycerophosphatase and protein-tyrosine phosphatase 1 (Ptpmt1, Q9D622); Glycerol-3-phosphate acyltransferase; Cardiolipin synthase

## Genes in the diagram
Gpam, Crls1

## Metabolites
Anteisoheptadecanoyl-CoA; CDP-DG(a-17:0/18:2(9Z,11Z)); Coenzyme A; Cytidine monophosphate; Cytidine triphosphate; Dihydroxyacetone phosphate; Glycerol 3-phosphate; Hydrogen Ion; NAD; NADH; PG(16:0/16:0); Phosphate; Pyrophosphate; Undecanoyl-CoA; Water

## Reactions among these elements
1. Dihydroxyacetone phosphate + NADH => Glycerol 3-phosphate + NAD; catalysed by Glycerol-3-phosphate dehydrogenase [NAD(+)], cytoplasmic (Gpd1)

## References
PMID 3027100, PMID 3755721, PMID 3015943, PMID 1721057, PMID 16682971, PMID 16141072